One subsystem of I46 (AGStecher/OMM12-Resource), a genome-scale metabolic model of [Clostridium] innocuum: 25 reactions and 6 genes.

1. D-glucose-6-phosphate aldose-ketose-isomerase, EC 5.3.1.9
   D-glucose-6-phosphate <=> D-fructose-6-phosphate  (cytosol)
   KEGG R00771; MetaNetX MNXR106678

2. ATP:D-fructose-6-phosphate 1-phosphotransferase, EC 2.7.1.11
   ATP + D-fructose-6-phosphate => H+ + ADP + D-fructose-1,6-bisphosphate  (cytosol)
   Genes: QQR26884_1
   KEGG R00756; MetaNetX MNXR106666

3. D-fructose-1,6-bisphosphate D-glyceraldehyde-3-phosphate-lyase (glycerone-phosphate-forming), EC 4.1.2.13, 4.1.2.7
   D-fructose-1,6-bisphosphate <=> Glycerone-phosphate + Glyceraldehyde3-phosphate  (cytosol)
   Genes: QQR26000_1 or QQR28087_1
   KEGG R01068; MetaNetX MNXR99459

4. sn-Glycerol-3-phosphate:NAD+ 2-oxidoreductase, EC 1.1.1.94
   H+ + NADH + Glycerone-phosphate => NAD + Glycerol-3-phosphate  (cytosol)
   Genes: QQR24913_1 or QQR26423_1
   KEGG R00842; MetaNetX MNXR99876

5. Sedoheptulose 1,7-bisphosphate D-glyceraldehyde-3-phosphate-lyase, EC 4.1.2.13, 4.1.2.7
   Sedoheptulose 1,7-bisphosphate <=> Glycerone-phosphate + D-Erythrose4-phosphate  (cytosol)
   Genes: QQR26000_1 or QQR28087_1
   KEGG R01829; MetaNetX MNXR99461

6. D-Fructose 1-phosphate D-glyceraldehyde-3-phosphate-lyase, EC 4.1.2.13, 4.1.2.7
   D-fructose-1-phosphate <=> Glycerone-phosphate + D-Glyceraldehyde  (cytosol)
   Genes: QQR26000_1 or QQR28087_1
   KEGG R02568; MetaNetX MNXR99460

7. beta-D-fructose-1,6-bisphosphate D-glyceraldehyde-3-phosphate-lyase (glycerone-phosphate-forming), EC 4.1.2.13, 4.1.2.7
   1,6-di-O-phosphonato-beta-D-fructofuranose <=> Glycerone-phosphate + Glyceraldehyde3-phosphate  (cytosol)
   Genes: QQR26000_1 or QQR28087_1

8. CTP:D-fructose-6-phosphate 1-phosphotransferase, EC 2.7.1.11
   CTP + D-fructose-6-phosphate => H+ + CDP + D-fructose-1,6-bisphosphate  (cytosol)
   Genes: QQR26884_1
   KEGG R00767; MetaNetX MNXR106674

9. UTP:D-fructose-6-phosphate 1-phosphotransferase, EC 2.7.1.11
   UTP + D-fructose-6-phosphate => H+ + UDP + D-fructose-1,6-bisphosphate  (cytosol)
   Genes: QQR26884_1
   KEGG R00769; MetaNetX MNXR106676

10. ITP:D-fructose-6-phosphate 1-phosphotransferase, EC 2.7.1.11
   ITP + D-fructose-6-phosphate => H+ + IDP + D-fructose-1,6-bisphosphate  (cytosol)
   Genes: QQR26884_1
   KEGG R00770; MetaNetX MNXR106677

11. beta-D-Glucose 6-phosphate ketol-isomerase, EC 5.3.1.9
   beta-D-Glucose 6-phosphate <=> D-fructose-6-phosphate  (cytosol)

12. ATP:Sedoheptulose 7-phosphate 1-phosphotransferase, EC 2.7.1.11
   ATP + Sedoheptulose7-phosphate => H+ + ADP + Sedoheptulose 1,7-bisphosphate  (cytosol)
   Genes: QQR26884_1
   KEGG R01843; MetaNetX MNXR102510

13. CTP:Sedoheptulose 7-phosphate 1-phosphotransferase, EC 2.7.1.11
   CTP + Sedoheptulose7-phosphate => H+ + CDP + Sedoheptulose 1,7-bisphosphate  (cytosol)
   Genes: QQR26884_1

14. UTP:Sedoheptulose 7-phosphate 1-phosphotransferase, EC 2.7.1.11
   UTP + Sedoheptulose7-phosphate => H+ + UDP + Sedoheptulose 1,7-bisphosphate  (cytosol)
   Genes: QQR26884_1

15. ITP:Sedoheptulose 7-phosphate 1-phosphotransferase, EC 2.7.1.11
   ITP + Sedoheptulose7-phosphate => H+ + IDP + Sedoheptulose 1,7-bisphosphate  (cytosol)
   Genes: QQR26884_1

16. alpha-D-Glucose 6-phosphate ketol-isomerase, EC 5.3.1.9
   D-glucose-6-phosphate <=> beta-D-Glucose 6-phosphate  (cytosol)

17. ATP:D-tagatose-6-phosphate 1-phosphotransferase, EC 2.7.1.144
   ATP + D-Tagatose 6-phosphate => H+ + ADP + D-Tagatose 1,6-biphosphate  (cytosol)
   Genes: QQR25222_1 or QQR26884_1
   KEGG R03236; MetaNetX MNXR102509

18. CTP:D-Tagatose 6-phosphate 1-phosphotransferase, EC 2.7.1.11
   CTP + D-Tagatose 6-phosphate => H+ + CDP + D-Tagatose 1,6-biphosphate  (cytosol)
   Genes: QQR26884_1
   KEGG R03237; MetaNetX MNXR108039

19. UTP:D-Tagatose 6-phosphate 1-phosphotransferase, EC 2.7.1.11
   UTP + D-Tagatose 6-phosphate => H+ + UDP + D-Tagatose 1,6-biphosphate  (cytosol)
   Genes: QQR26884_1
   KEGG R03238; MetaNetX MNXR108040

20. ITP:D-Tagatose 6-phosphate 1-phosphotransferase, EC 2.7.1.11
   ITP + D-Tagatose 6-phosphate => H+ + IDP + D-Tagatose 1,6-biphosphate  (cytosol)
   Genes: QQR26884_1
   KEGG R03239; MetaNetX MNXR108041

21. alpha-D-Glucose 6-phosphate ketol-isomerase, EC 5.3.1.9
   6-O-phosphonato-alpha-D-glucopyranose <=> 6-O-phosphonato-beta-D-fructofuranose  (cytosol)

22. CTP:D-fructose-6-phosphate 1-phosphotransferase, EC 2.7.1.11
   CTP + 6-O-phosphonato-beta-D-fructofuranose => H+ + CDP + 1,6-di-O-phosphonato-beta-D-fructofuranose  (cytosol)
   Genes: QQR26884_1

23. UTP:D-fructose-6-phosphate 1-phosphotransferase, EC 2.7.1.11
   UTP + 6-O-phosphonato-beta-D-fructofuranose => H+ + UDP + 1,6-di-O-phosphonato-beta-D-fructofuranose  (cytosol)
   Genes: QQR26884_1

24. ITP:D-fructose-6-phosphate 1-phosphotransferase, EC 2.7.1.11
   ITP + 6-O-phosphonato-beta-D-fructofuranose => H+ + IDP + 1,6-di-O-phosphonato-beta-D-fructofuranose  (cytosol)
   Genes: QQR26884_1

25. ATP:D-fructose-6-phosphate 1-phosphotransferase, EC 2.7.1.11
   ATP + 6-O-phosphonato-beta-D-fructofuranose => H+ + ADP + 1,6-di-O-phosphonato-beta-D-fructofuranose  (cytosol)
   Genes: QQR26884_1

Subsystem: 1,3-propanediol biosynthesis (engineered)